A KEGG organism pathway
Organism: Caulobacter sp. NIBR1757 (Prokaryotes > Bacteria > Alphaproteobacteria > Caulobacter)
Genes are placed on KEGG's reference pathway by orthology. The organism may not use every step.
Only part of this genome's gene assignments is listed here.

[Reaction sequence 1 (genes listed for only part of it)]
Step 1: L-Glutamate => L-Glutamyl-tRNA(Glu). tRNA(Glu) + L-Glutamate + ATP <=> L-Glutamyl-tRNA(Glu) + Diphosphate + AMP (R05578, EC 6.1.1.17). Catalysed by glutamyl-tRNA synthetase: gltX_2 (AMEJIAPC_03585).
Step 2: L-Glutamyl-tRNA(Glu) => (S)-4-Amino-5-oxopentanoate. Reaction R04109.
Step 3: (S)-4-Amino-5-oxopentanoate => 5-Aminolevulinate. 5-Aminolevulinate <=> (S)-4-Amino-5-oxopentanoate (R02272, EC 5.4.3.8). Catalysed by glutamate-1-semialdehyde 2,1-aminomutase: fumI (AMEJIAPC_00943).
Step 4: 5-Aminolevulinate => Porphobilinogen. 2 5-Aminolevulinate <=> Porphobilinogen + 2 H2O (R00036, EC 4.2.1.24). Catalysed by porphobilinogen synthase: hemB (AMEJIAPC_01808).
Step 5: Porphobilinogen => Hydroxymethylbilane. 4 Porphobilinogen + H2O <=> Hydroxymethylbilane + 4 Ammonia (R00084, EC 2.5.1.61). Catalysed by hydroxymethylbilane synthase: hemC (AMEJIAPC_00180).
Step 6: Hydroxymethylbilane => Uroporphyrinogen III. Reaction R03165.
Step 7: Uroporphyrinogen III => Coproporphyrinogen III. Uroporphyrinogen III <=> Coproporphyrinogen III + 4 CO2 (R03197, EC 4.1.1.37). Catalysed by uroporphyrinogen decarboxylase: hemE (AMEJIAPC_00077).
Step 8: Coproporphyrinogen III => Protoporphyrinogen IX. Coproporphyrinogen III + Oxygen <=> Protoporphyrinogen IX + 2 CO2 + 2 H2O (R03220, EC 1.3.3.3). Catalysed by coproporphyrinogen III oxidase: hemF (AMEJIAPC_00957). Alternatively: Coproporphyrinogen III + 2 S-Adenosyl-L-methionine <=> Protoporphyrinogen IX + 2 CO2 + 2 L-Methionine + 2 5'-Deoxyadenosine (R06895, EC 1.3.98.3). Catalysed by oxygen-independent coproporphyrinogen III oxidase: hemN (AMEJIAPC_01241).
Step 9: Protoporphyrinogen IX => Protoporphyrin. Reaction R03222 or R09489 or R12605.
Step 10: Protoporphyrin => Heme. Protoporphyrin + Fe2+ <=> Heme + 2 H+ (R00310, EC 4.98.1.1). Catalysed by protoporphyrin/coproporphyrin ferrochelatase: hemH (AMEJIAPC_00078).

[Reaction sequence 2 (genes listed for only part of it)]
Step 1: L-Glutamyl-tRNA(Glu) => (S)-4-Amino-5-oxopentanoate. Reaction R04109.
Step 2: (S)-4-Amino-5-oxopentanoate => 5-Aminolevulinate. Reaction R02272 (fumI), as in step 3 of reaction sequence 1.
Step 3: 5-Aminolevulinate => Porphobilinogen. Reaction R00036 (hemB), as in step 4 of reaction sequence 1.
Step 4: Porphobilinogen => Hydroxymethylbilane. Reaction R00084 (hemC), as in step 5 of reaction sequence 1.
Step 5: Hydroxymethylbilane => Uroporphyrinogen III. Reaction R03165.
Step 6: Uroporphyrinogen III => Precorrin 2. 2 S-Adenosyl-L-methionine + Uroporphyrinogen III <=> 2 S-Adenosyl-L-homocysteine + Precorrin 2 (R03194, EC 2.1.1.107). Catalysed by uroporphyrin-III C-methyltransferase: cysG_1 (AMEJIAPC_02939).
Step 7: Precorrin 2 => Sirohydrochlorin. Precorrin 2 + NAD+ <=> Sirohydrochlorin + NADH + H+ (R03947, EC 1.3.1.76). Catalysed by precorrin-2 dehydrogenase: cysG_2 (AMEJIAPC_04206).
Step 8: Sirohydrochlorin => Siroheme. Reaction R02864.

[Further reactions]
* Hydrogenobyrinate a,c diamide => Cob(II)yrinate a,c diamide. Hydrogenobyrinate a,c diamide + Cobalt ion + ATP + H2O <=> Cob(II)yrinate a,c diamide + Orthophosphate + ADP + H+ (R05227, EC 6.6.1.2). Catalysed by cobaltochelatase CobS: cobS (AMEJIAPC_03368); cobaltochelatase CobT: cobT (AMEJIAPC_03281).
* Coproporphyrin III => Fe-coproporphyrin III. Fe-coproporphyrin III + 2 H+ <=> Coproporphyrin III + Fe2+ (R11329, EC 4.99.1.9). Catalysed by protoporphyrin/coproporphyrin ferrochelatase: hemH.
* Glycine => 5-Aminolevulinate. Succinyl-CoA + Glycine <=> 5-Aminolevulinate + CoA + CO2 (R00830, EC 2.3.1.37). Catalysed by 5-aminolevulinate synthase: hemA (AMEJIAPC_01816).
* Uroporphyrinogen I => Coproporphyrinogen I. Uroporphyrinogen I <=> Coproporphyrinogen I + 4 CO2 (R04972, EC 4.1.1.37). Catalysed by uroporphyrinogen decarboxylase: hemE.
* Fe2+ => Fe3+. Oxygen + 4 Fe2+ + 4 H+ <=> 4 Fe3+ + 2 H2O (R00078, EC 1.16.3.1). Catalysed by bacterioferritin: bfr (AMEJIAPC_03425).
* Heme => Heme O. Heme + H2O + trans,trans-Farnesyl diphosphate <=> Heme O + Diphosphate (R07411, EC 2.5.1.141). Catalysed by heme o synthase: ctaB (AMEJIAPC_00821).
* Heme O => Heme A. Heme O + H2O + 2 Acceptor <=> Heme A + 2 Reduced acceptor (R07412, EC 1.17.99.9). Catalysed by heme a synthase: ctaA (AMEJIAPC_02494).

This pathway is Porphyrin metabolism - Caulobacter sp. NIBR1757.
KEGG pathway caub00860
Class: Metabolism > Metabolism of cofactors and vitamins
